Organism: Saccharomyces cerevisiae
Category: Metabolite Pathway / Metabolic

## Reactions
1. Hydrogen Ion + Glycerone phosphate + NADPH => NADP + Glycerol 3-phosphate
2. (2E)-Hexadecenoyl-CoA + Glycerol 3-phosphate => Coenzyme A + 1-palmitoylglycerol 3-phosphate; enzyme: Glycerol-3-phosphate O-acyltransferase (GPT2, SCT1)
3. Palmityl-CoA + 1-palmitoylglycerol 3-phosphate => Coenzyme A + PA(15:1(11Z)/15:1(11Z)); enzyme: oleoyl-CoA: lysophosphatidate acyltransferase (LOA1, ALE1, TGL4, SLC1, TGL5)
4. Transport: PA(15:1(11Z)/15:1(11Z)) [Mitochondrial Outer Membrane] => PA(15:1(11Z)/15:1(11Z)) [Inner Membrane]; transporter: Ups1/Mdm35p heterodimer (UPS1, MDM35)
5. Transport: PA(15:1(11Z)/15:1(11Z)) [Endoplasmic Reticulum] => PA(15:1(11Z)/15:1(11Z)) [Mitochondrial Outer Membrane]; transporter: ERMES COMPLEX (MMM1, MDM12, MDM10, MDM34)
6. Cytidine triphosphate + PA(15:1(11Z)/15:1(11Z)) + Hydrogen Ion => CDP-DG(15:1(11Z)/15:1(11Z)) + Pyrophosphate; enzyme: Phosphatidate cytidylyltransferase (CDS1, TAM41); EC 2.7.7.41
7. CDP-DG(15:1(11Z)/15:1(11Z)) + Glycerol 3-phosphate => Cytidine monophosphate + Hydrogen Ion + PGP(15:1(11Z)/15:1(11Z)); enzyme: CDP-diacylglycerol--glycerol-3-phosphate 3-phosphatidyltransferase (PGS1); EC 2.7.8.5
8. Water + PGP(15:1(11Z)/15:1(11Z)) => PG(15:1(11Z)/15:1(11Z)) + Phosphate; enzyme: Phosphatidylglycerophosphatase GEP4, mitochondrial (GEP4); EC 3.1.3.27
9. PG(15:1(11Z)/15:1(11Z)) + CDP-DG(15:1(9Z)/25:1(9Z)) => Cytidine monophosphate + CL(15:1(11Z)/15:1(11Z)/15:1(9Z)/25:1(9Z)) + Hydrogen Ion; enzyme: Cardiolipin synthase (CMP-forming) (CRD1); EC 2.7.8.41
10. CL(15:1(11Z)/15:1(11Z)/15:1(9Z)/25:1(9Z)) => CL(15:1(11Z)/15:1(11Z)/15:1(9Z)/25:1(9Z)) (the change is not specified)
11. CL(15:1(11Z)/15:1(11Z)/15:1(9Z)/25:1(9Z)) => 1-MLCL(0:0/16:0/16:0/16:0); enzyme: lipase Cldp1 (CENPK1137D_3078)
12. 1-MLCL(0:0/16:0/16:0/16:0) => 2-MLCL(16:0/16:0/16:0/0:0)
13. 2-MLCL(16:0/16:0/16:0/0:0) => 2-MLCL(16:0/16:0/16:0/0:0) (the change is not specified)
14. 2-MLCL(16:0/16:0/16:0/0:0) => CL(15:1(11Z)/15:1(11Z)/15:1(9Z)/25:1(9Z)); enzyme: transacylase Taz1p (CENPK1137D_1833)

## Proteins
Glycerol-3-phosphate O-acyltransferase 2 (GPT2, P36148); Glycerol-3-phosphate O-acyltransferase 1 (SCT1, P32784); acyl-CoA:lyso-phospholipid acyltransferase (ALE1, Q08548); Probable 1-acyl-sn-glycerol-3-phosphate acyltransferase (SLC1, P33333); Lipase 4 (TGL4, P36165); Lysophosphatidic acid:oleoyl-CoA acyltransferase 1 (LOA1, Q06508); Lipase 5 (TGL5, Q12043); CDP-diacylglycerol--glycerol-3-phosphate 3-phosphatidyltransferase (PGS1, P25578); Phosphatidate cytidylyltransferase, mitochondrial (TAM41, P53230); Phosphatidylglycerophosphatase GEP4, mitochondrial (GEP4, P38812); Protein UPS1, mitochondrial (UPS1, Q05776); Mitochondrial distribution and morphology protein 34 (MDM34, P53083); Phosphatidate cytidylyltransferase (CDS1, P38221); Mitochondrial distribution and morphology protein 35 (MDM35, O60200); Maintenance of mitochondrial morphology protein 1 (MMM1, P41800); Mitochondrial distribution and morphology protein 10 (MDM10, P18409); Mitochondrial distribution and morphology protein 12 (MDM12, Q92328); Cardiolipin synthase (CMP-forming) (CRD1, Q07560); lipase Cldp1 (CENPK1137D_3078, N1P9W4); transacylase Taz1p (CENPK1137D_1833, N1NWI7)

## Metabolites
(2E)-Hexadecenoyl-CoA; 1-MLCL(0:0/16:0/16:0/16:0); 1-palmitoylglycerol 3-phosphate; 2-MLCL(16:0/16:0/16:0/0:0); CDP-DG(15:1(11Z)/15:1(11Z)); CDP-DG(15:1(9Z)/25:1(9Z)); CL(15:1(11Z)/15:1(11Z)/15:1(9Z)/25:1(9Z)); Coenzyme A; Cytidine monophosphate; Cytidine triphosphate; Glycerol 3-phosphate; Glycerone phosphate; Hydrogen Ion; NADP; NADPH; PA(15:1(11Z)/15:1(11Z)); PG(15:1(11Z)/15:1(11Z)); PGP(15:1(11Z)/15:1(11Z)); Palmityl-CoA; Phosphate; Pyrophosphate; Water

## Summary
The biosynthesis of cardiolipin (CL) begins in the endoplasmic reticulum. Glycerone phosphate interacts with an NADPH resulting in the release of NADP and glycerol 3-phosphate. Glycerol 3-phosphate reacts with glycerol-3-phosphate O-acyltransferase resulting in the release of 1-acyl-sn-glycerol 3-phosphate (lysophosphatidic acid or LysoPA). The resulting compound reacts with an acyl-CoA via lysophosphatidate acyltransferase, resulting in the release of a phosphatidic acid (PA or 1,2-diacyl-sn-glycerol 3-phosphate). Phosphatidic acid is transported to the mitochondrial outer membrane. Once in, it gets transported into the mitochondrial inner membrane. The phosphatidic acid reacts with cytidine triphosphate through a phosphatidate cytidyltransferase resulting in the release of a CDP-diacylglycerol (CDP-DG). The resulting compound reacts with a glycerol 3-phosphate through a CDP-diacylglycerol-glycerol-3-phosphate 3-phosphatidyltransferase resulting in the release of cytidine monophosphate and phosphatidylglycerophosphate (PGP). PGP reacts with phosphatidylglycerophosphatase GEP4 resulting in the release of phosphatidylglycerol (PG). PG reacts with a CDP-DG through a cardiolipin synthase resulting in the release of CL and cytidine monophosphate. Cardiolipin remodelling begins with the removal of an acyl chain to form 1-monolysocardiolipin (1-MLCL) via the lipase Cld1p. This is followed by the enzyme Taz1p transferring an acyl chain from a phospholipid (e.g. phosphatidylcholine) to reform cardiolipin.

## References
PMID 8196651, PMID 7961476, PMID 15210723, PMID 7476212, PMID 8789261, PMID 9169874, PMID 11544256, PMID 8196765, PMID 24374639, PMID 7608137, PMID 1332308, PMID 8972579, PMID 8203164

Pathway: Cardiolipin Biosynthesis CL(15:1(11Z)/15:1(11Z)/15:1(9Z)/25:1(9Z)) (SMP0010963, PW011821)